blankName (saracardoso/Metabolic_Models): Serotonin and melatonin biosynthesis
Organism: Homo sapiens
13 reactions and 29 genes.

- O2 + tetrahydrobiopterin + tryptophan -> 4alpha-hydroxytetrahydrobiopterin + 5-hydroxy-L-tryptophan in the cytosol. MAR04537 (EC 1.14.16.4), encoded by TPH1 or TPH2. Closed in the default model.
- 5-hydroxy-L-tryptophan + H+ -> CO2 + serotonin in the cytosol. MAR04545 (EC 4.1.1.28), encoded by DDC. PMID 11513473. Closed in the default model.
- acetyl-CoA + serotonin -> CoA + H+ + N-acetyl-serotonin in the cytosol. MAR04546 (EC 2.3.1.87), encoded by AANAT.
- N-acetyl-serotonin + SAM -> H+ + melatonin + SAH in the cytosol. MAR04547 (EC 2.1.1.4), encoded by ASMT.
- 6-hydroxymelatonin + H+ <-> hydroxide + melatonin in the cytosol. MAR04548 (EC 1.14.14.1), encoded by CYP1B1 or CYP1A1 or CYP1A2. PMID 12044950.
- hydroxide + melatonin -> melatonin radical in the cytosol. MAR04552, no gene assigned. PMID 12044950. Closed in the default model.
- melatonin + O2 -> formyl-N-acetyl-5-methoxykynurenamine in the cytosol. MAR04550 (EC 1.13.11.52), encoded by IDO1 or IDO2. PMID 12044950, 12044950. Closed in the default model.
- H2O + O2 + serotonin -> 5-hydroxyindoleacetaldehyde + H+ + H2O2 + NH3 in the cytosol. MAR04558 (EC 1.4.3.4), encoded by MAOB or MAOA.
- 5-hydroxyindoleacetaldehyde + H2O + NAD+ -> 5-hydroxyindoleacetate + 2 H+ + NADH in the cytosol. MAR04559 (EC 1.2.1.3), encoded by ALDH3A2 or ALDH2 or ALDH1B1 or ALDH9A1 or ALDH7A1. PMID 8155713, 8605195. Closed in the default model.
- 5-hydroxyindoleacetaldehyde + H2O + O2 -> 5-hydroxyindoleacetate + H+ + H2O2 in the cytosol. MAR04560 (EC 1.2.3.1), encoded by AOX1. PMID 11569919, 16143537.
- 5-hydroxyindoleacetaldehyde + H+ + NADPH <-> 5-hydroxytryptophol + NADP+ in the cytosol. MAR04561 (EC 1.1.1.1), encoded by ADHFE1 or ADH6 or ADH1A or ADH7 or ADH1B or ADH5 or ADH4 or ADH1C. PMID 10336614, 10336614, 10336614.
- 5-hydroxytryptophol + SAM -> 5-methoxytryptophol + H+ + SAH in the cytosol. MAR04563 (EC 2.1.1.6), encoded by COMT or LRRC51 or TOMT. PMID 7743212, 11821057.
- cyclic-3-hydroxymelatonin + H2O -> hydroxide + melatonin radical in the cytosol. MAR04553, no gene assigned. PMID 12044950. Closed in the default model.